Glycerophospholipid metabolism - Helicobacter pylori oki112
KEGG pathway hpyc00564
Organism: Helicobacter pylori oki112 (Prokaryotes > Bacteria > Campylobacterota > Helicobacter)
Derived from the reference map by orthology, which does not show that the pathway is active here.
Class: Metabolism > Lipid metabolism

Phosphatidylethanolamine (PE) biosynthesis, PA => PS => PE (module M00093, complete in this genome):
Step 1: Phosphatidate => CDP-diacylglycerol. CTP + Phosphatidate <=> Diphosphate + CDP-diacylglycerol (R01799, EC 2.7.7.41). Catalysed by phosphatidate cytidylyltransferase: HPOKI112_01380.
Step 2: CDP-diacylglycerol => Phosphatidylserine. CDP-diacylglycerol + L-Serine <=> CMP + Phosphatidylserine (R01800, EC 2.7.8.8). Catalysed by CDP-diacylglycerol---serine O-phosphatidyltransferase: HPOKI112_02170.
Step 3: Phosphatidylserine => Phosphatidylethanolamine. Phosphatidylserine <=> Phosphatidylethanolamine + CO2 (R02055, EC 4.1.1.65). Catalysed by phosphatidylserine decarboxylase: HPOKI112_00470.

Further reactions:
- 1,2-Diacyl-sn-glycerol => Phosphatidate. ATP + 1,2-Diacyl-sn-glycerol <=> ADP + Phosphatidate (R02240, EC 2.7.1.107). Catalysed by diacylglycerol kinase (ATP): HPOKI112_03540.
- Phosphatidylcholine => 1-Acyl-sn-glycero-3-phosphocholine. Phosphatidylcholine + H2O <=> 1-Acyl-sn-glycero-3-phosphocholine + Fatty acid (R01315, EC 3.1.1.4). Catalysed by phospholipase A1/A2: HPOKI112_04565.
- Phosphatidylcholine => 2-Acyl-sn-glycero-3-phosphocholine. Phosphatidylcholine + H2O <=> 2-Acyl-sn-glycero-3-phosphocholine + Fatty acid (R01316, EC 3.1.1.32). Catalysed by phospholipase A1/A2: HPOKI112_04565.
- sn-Glycerol 3-phosphate <=> Glycerone phosphate. sn-Glycerol 3-phosphate + NAD+ <=> Glycerone phosphate + NADH + H+ (R00842, EC 1.1.1.94). Catalysed by glycerol-3-phosphate dehydrogenase (NAD(P)+): HPOKI112_05075.
- 1-Acyl-sn-glycerol 3-phosphate => Phosphatidate. Phosphatidate + CoA <=> 1-Acyl-sn-glycerol 3-phosphate + Acyl-CoA (R02241, EC 2.3.1.51). Catalysed by 1-acyl-sn-glycerol-3-phosphate acyltransferase: HPOKI112_07135.
- sn-Glycerol 3-phosphate <=> Glycerone phosphate. sn-Glycerol 3-phosphate + NADP+ <=> Glycerone phosphate + NADPH + H+ (R00844, EC 1.1.1.94). Catalysed by glycerol-3-phosphate dehydrogenase (NAD(P)+): HPOKI112_05075.
- sn-Glycerol 3-phosphate => 1-Acyl-sn-glycerol 3-phosphate. Acyl phosphate + sn-Glycerol 3-phosphate <=> 1-Acyl-sn-glycerol 3-phosphate + Orthophosphate (R12241, EC 2.3.1.275). Catalysed by acyl phosphate:glycerol-3-phosphate acyltransferase: HPOKI112_07645.
- Phosphatidylserine => 2-Acyl-sn-glycero-3-phosphoserine. Phosphatidylserine + H2O <=> 2-Acyl-sn-glycero-3-phosphoserine + Fatty acid (R04034, EC 3.1.1.32). Catalysed by phospholipase A1/A2: HPOKI112_04565.
- Phosphatidylethanolamine => 1-Acyl-sn-glycero-3-phosphoethanolamine. Phosphatidylethanolamine + H2O <=> 1-Acyl-sn-glycero-3-phosphoethanolamine + Fatty acid (R02053, EC 3.1.1.4). Catalysed by phospholipase A1/A2: HPOKI112_04565.
- Phosphatidylethanolamine => 2-Acyl-sn-glycero-3-phosphoethanolamine. Phosphatidylethanolamine + H2O <=> 2-Acyl-sn-glycero-3-phosphoethanolamine + Fatty acid (R02054, EC 3.1.1.32). Catalysed by phospholipase A1/A2: HPOKI112_04565.
- CDP-diacylglycerol => Phosphatidate. CDP-diacylglycerol + H2O <=> CMP + Phosphatidate (R01797, EC 3.6.1.26). Catalysed by CDP-diacylglycerol pyrophosphatase: HPOKI112_02675.
- CDP-diacylglycerol => Phosphatidylglycerophosphate. CDP-diacylglycerol + sn-Glycerol 3-phosphate <=> CMP + Phosphatidylglycerophosphate (R01801, EC 2.7.8.5). Catalysed by CDP-diacylglycerol---glycerol-3-phosphate 3-phosphatidyltransferase: HPOKI112_02450.
- Phosphatidylglycerophosphate => Phosphatidylglycerol. Phosphatidylglycerophosphate + H2O <=> Phosphatidylglycerol + Orthophosphate (R02029, EC 3.1.3.27). Catalysed by phosphatidylglycerophosphatase A: HPOKI112_03360.

Modules complete in this genome:
- Phosphatidylethanolamine (PE) biosynthesis, PA => PS => PE (M00093)
